histamine degradation in an organism or community that the file does not name
Subsystem of filtered-Reactions.tbl (DriesClose/Validation-PaRMMoSaHN), a genome-scale metabolic model of an organism or community that the file does not name. It holds 24 reactions and 1 gene.

reaction | equation | compartment | EC | gene rule | PMID
rxn00196_c0: 2,5-dioxopentanoate:NADP+ 5-oxidoreductase | H2O + NADP + 2,5-Dioxopentanoate <-> 2 H+ + 2-Oxoglutarate + NADPH | cytosol | 1.2.1.3, 1.1.1.70 | KDHFCO_12640 | -
rxn00506_c0: Acetaldehyde:NAD+ oxidoreductase | H2O + NAD + Acetaldehyde -> 2 H+ + NADH + Acetate | cytosol | 1.2.1.3, 1.1.1.70 | KDHFCO_12640 | -
rxn00653_c0: 3-aminopropanal:NAD+ oxidoreductase | 2 H+ + NADH + beta-Alanine <-> H2O + NAD + 3-Aminopropanal | cytosol | 1.2.1.3, 1.1.1.70 | KDHFCO_12640 | -
rxn01286_c0: D-Glyceraldehyde:NAD+ oxidoreductase | H2O + NAD + D-Glyceraldehyde -> 2 H+ + NADH + Glycerate | cytosol | 1.2.1.3, 1.1.1.70 | KDHFCO_12640 | -
rxn01459_c0: 4-Aminobutyraldehyde:NAD+ oxidoreductase | H2O + NADP + 4-Aminobutanal -> 2 H+ + NADPH + GABA | cytosol | 1.2.1.3, 1.1.1.70 | KDHFCO_12640 | -
rxn01851_c0: 4-aminobutanal:NAD+ 1-oxidoreductase | H2O + NAD + 4-Aminobutanal -> 2 H+ + NADH + GABA | cytosol | 1.2.1.3, 1.1.1.70 | KDHFCO_12640 | -
rxn01937_c0: Indole-3-acetaldehyde:NAD+ oxidoreductase | H2O + NAD + Indoleacetaldehyde <-> 2 H+ + NADH + Indoleacetate | cytosol | 1.2.1.3, 1.1.1.70 | KDHFCO_12640 | -
rxn02106_c0: 2-Propyn-1-al:NAD+ oxidoreductase | H2O + NAD + 2-Propyn-1-al <-> 2 H+ + NADH + Propynoate | cytosol | 1.2.1.3, 1.1.1.70 | KDHFCO_12640 | -
rxn02122_c0: D-Glucuronolactone:NAD+ oxidoreductase | 2 H2O + NAD + Glucurone -> 3 H+ + NADH + D-Glucarate | cytosol | 1.2.1.3, 1.1.1.70 | KDHFCO_12640 | -
rxn02350_c0: 4-Trimethylammoniobutanal:NAD+ 1-oxidoreductase | H2O + NAD + 4-Trimethylammoniobutanal <-> 2 H+ + NADH + gamma-butyrobetaine | cytosol | 1.2.1.3, 1.1.1.70 | KDHFCO_12640 | -
rxn02364_c0: 3,4-Dihydroxyphenylacetaldehyde:NAD+ oxidoreductase | H2O + NAD + Protocatechuatealdehyde <-> 2 H+ + NADH + Homoprotocatechuate | cytosol | 1.2.1.3, 1.1.1.70 | KDHFCO_12640 | -
rxn02729_c0: (S)-Methylmalonate semialdehyde:NAD+ oxidoreductase | H2O + NAD + 3-Oxo-2-methylpropanoate <-> 2 H+ + NADH + Methylmalonate | cytosol | 1.2.1.3, 1.1.1.70 | KDHFCO_12640 | -
rxn02853_c0: Imidazole acetaldehyde:NAD+ oxidoreductase | H2O + NAD + Imidazole acetaldehyde <-> 2 H+ + NADH + 4-Imidazoleacetate | cytosol | 1.2.1.3, 1.1.1.70 | KDHFCO_12640 | -
rxn03106_c0: 3alpha,7alpha-Dihydroxy-5beta-cholestan-26-al:NAD+ oxidoreductase | H2O + NAD + 3alpha,7alpha-Dihydroxy-5beta-cholestan-26-al <-> 2 H+ + NADH + 3alpha,7alpha-Dihydroxy-5beta-cholestanate | cytosol | 1.2.1.3, 1.1.1.70 | KDHFCO_12640 | -
rxn03335_c0: 3,4-Dihydroxymandelaldehyde:NAD+ oxidoreductase | H2O + NAD + 3,4-Dihydroxymandelaldehyde <-> 2 H+ + NADH + Dihydroxymandelic acid | cytosol | 1.2.1.3, 1.1.1.70 | KDHFCO_12640 | -
rxn03343_c0: 3-Methoxy-4-hydroxyphenylglycolaldehyde:NAD+ oxidoreductase | H2O + NAD + 3-Methoxy-4-hydroxyphenylglycolaldehyde <-> 2 H+ + NADH + Vanillylmandelic acid | cytosol | 1.2.1.3, 1.1.1.70 | KDHFCO_12640 | -
rxn03354_c0: 5-Hydroxyindoleacetaldehyde:NAD+ oxidoreductase | H2O + NAD + 5-Hydroxyindoleacetaldehyde <-> 2 H+ + NADH + 5-Hydroxyindoleacetate | cytosol | 1.2.1.3, 1.1.1.70 | KDHFCO_12640 | -
rxn03423_c0: N4-Acetylaminobutanal:NAD+ oxidoreductase | H2O + NAD + N4-Acetylaminobutanal <-> 2 H+ + NADH + 4-Acetamidobutanoate | cytosol | 1.2.1.3, 1.1.1.70 | KDHFCO_12640 | -
rxn03598_c0: Chloroacetaldehyde:NAD+ oxidoreductase | H2O + NAD + 2-Chloroethanal <-> 2 H+ + NADH + Chloroacetic acid | cytosol | 1.2.1.3, 1.1.1.70 | KDHFCO_12640 | -
rxn04234_c0: Aldehyde:NAD+ oxidoreductase | H2O + NAD + Perillaldehyde <-> 2 H+ + NADH + Perillic acid | cytosol | 1.2.1.3, 1.1.1.70 | KDHFCO_12640 | -
rxn09975_c0: 1-octanal dehydrogenase (NAD+) | H2O + NAD + octanal <-> 2 H+ + NADH + octanoate | cytosol | 1.2.1.3, 1.1.1.70 | KDHFCO_12640 | -
rxn31363_c0: aldehyde dehydrogenase, putative / antiquitin, putative | H2O + NADP + Acetaldehyde -> 2 H+ + NADPH + Acetate | cytosol | 1.2.1.3, 1.1.1.70 | KDHFCO_12640 | -
rxn33160_c0: 3-Butyn-1-al:NAD+ oxidoreductase | H2O + NAD + 3-Butyn-1-al <-> 2 H+ + NADH + 3-Butynoate | cytosol | 1.2.1.3, 1.1.1.70 | KDHFCO_12640 | -
rxn38862_c0: ALDEHYDE DEHYDROGENASE | H2O + NAD + 2-Oxopropanal -> 2 H+ + Pyruvate + NADH | cytosol | 1.2.1.3, 1.1.1.70 | KDHFCO_12640 | -